Path2Models BMID000000141253: Butirosin and neomycin biosynthesis
Organism: Sodalis glossinidius (strain morsitans)
2 reactions and 1 gene.
The model assigns no subsystems; reactions are grouped by the KEGG pathway of their KEGG reaction, so a group may be only a fragment of its pathway. Arrows are two-way because the pipeline did not curate directions.

- 2 H(+) + NADH(2-) + flavin mononucleotide <=> FMNH2 + NAD(+) in the intracellular. FMNH2:NAD+ oxidoreductase (EC 1.5.1.-, 1.5.1.29, 1.5.1.39, 1.5.1.41, 1.5.1.42), encoded by SG0117.
- 2 H(+) + flavin mononucleotide + NADPH <=> FMNH2 + NADP(+) in the intracellular. FMNH2:NADP+ oxidoreductase (EC 1.5.1.-, 1.5.1.29, 1.5.1.38, 1.5.1.39), encoded by SG0117.